Aphid Buchnera Hamiltonella multi-compartment model (na423/Aphid_symbiosis): Nucleotide Salvage Pathway
Organism: an organism or community that the file does not name
6 reactions and 9 genes.

1. APBCAPI_NTPP2, EC 3.6.1.8
   GTP + H2O → GMP + H+ + Diphosphate  (aphid)
   Genes: ACYPI009106

2. APBCAPI_NTD9, EC 3.1.3.5
   GMP + H2O → Guanosine + Phosphate  (aphid)
   Genes: ACYPI002452 or ACYPI007730 or ACYPI010172 or ACYPI001383 or ACYPI000648

3. APBCAPI_NTD11, EC 3.1.3.5
   H2O + IMP → Inosine + Phosphate  (aphid)
   Genes: ACYPI002452 or ACYPI007730 or ACYPI010172 or ACYPI001383 or ACYPI000648

4. APBCAPI_DURADx, EC 1.3.1.2
   5,6-dihydrouracil + Nicotinamide adenine dinucleotide → H+ + Nicotinamide adenine dinucleotide - reduced + Uracil  (aphid)
   Genes: ACYPI004749

5. APBCAPI_ADNK, EC 2.7.1.20
   Adenosine + ATP ⇌ ADP + AMP + H+  (aphid)
   Genes: ACYPI008316

6. HAMIHAM_TMDS, EC 2.1.1.45
   dUMP + 5,10-Methylenetetrahydrofolate → 7,8-Dihydrofolate + dTMP  (hamiltonella)
   Genes: PROKKA_00175